Path2Models BMID000000140410: Thiamine metabolism
Organism: Persephonella marina (strain DSM 14350 / EX-H1)
11 reactions and 15 genes.
The model assigns no subsystems; reactions are grouped by the KEGG pathway of their KEGG reaction, so a group may be only a fragment of its pathway. Arrows are two-way because the pipeline did not curate directions.

reaction | equation | compartment | EC | gene rule | PMID
glycine oxidase | 2-iminoacetate <=> glycine | intracellular | 1.4.3.19 | PERMA_0964 | -
L-cysteine:[ThiI] sulfurtransferase | L-cysteine zwitterion + [Enzyme]-cysteine <=> L-alanine zwitterion + [Enzyme]-S-sulfanylcysteine | intracellular | 2.8.1.7 | PERMA_0218 or PERMA_1065 | -
ATP:4-amino-2-methyl-5-phosphomethylpyrimidine phosphotransferase | 2-Methyl-4-amino-5-hydroxymethylpyrimidine diphosphate + ADP <=> ATP + 4-amino-2-methyl-5-phosphonatomethylpyrimidine(2-) | intracellular | 2.7.4.7 | PERMA_1664 or MetaCyc_GIZP_1663_MONOMER | -
ATP:4-amino-5-hydroxymethyl-2-methylpyrimidine 5-phosphotransferase | H(+) + ADP + 4-amino-2-methyl-5-phosphonatomethylpyrimidine(2-) <=> ATP + 4-amino-5-hydroxymethyl-2-methylpyrimidine | intracellular | 2.7.1.49 | PERMA_1664 or MetaCyc_GIZP_1663_MONOMER | -
R03472 | 4-amino-5-hydroxymethyl-2-methylpyrimidine <=> 5-amino-1-(5-phosphonato-D-ribosyl)imidazol-3-ium | intracellular | - | PERMA_0795 | -
2-methyl-4-amino-5-hydroxymethylpyrimidine-diphosphate:4-methyl-5-(2-phosphoethyl)-thiazole 2-methyl-4-aminopyridine-5-methenyltransferase | H(+) + 2-Methyl-4-amino-5-hydroxymethylpyrimidine diphosphate + 4-methyl-5-(2-phosphonatooxyethyl)thiazole(2-) <=> diphosphate(3-) + thiamine(1+) monophosphate(2-) | intracellular | 2.5.1.3 | PERMA_1123 or PERMA_1410 or MetaCyc_GIZP_1122_MONOMER or MetaCyc_GIZP_1409_MONOMER | -
Thiamin diphosphate phosphohydrolase | H2O + Thiamine diphosphate <=> H(+) + thiamine(1+) monophosphate(2-) + phosphate | intracellular | 3.6.1.15 | PERMA_0014 or PERMA_1080 | -
ATP:thiamin-phosphate phosphotransferase | ATP + thiamine(1+) monophosphate(2-) <=> ADP + Thiamine diphosphate | intracellular | 2.7.4.16 | PERMA_1080 or PERMA_0014 or MetaCyc_GIZP_1080_MONOMER | -
1-Deoxy-D-xylulose-5-phosphate pyruvate-lyase (carboxylating) | H(+) + pyruvate + D-glyceraldehyde 3-phosphate <=> CO(2) + 1-deoxy-D-xylulose 5-phosphate(2-) | intracellular | 2.2.1.7 | PERMA_0368 or MetaCyc_GIZP_366_MONOMER | -
2-(2-carboxy-4-methylthiazol-5-yl)ethyl phosphate isomerase | 2-(2-carboxy-4-methylthiazol-5-yl)ethyl phosphate <=> (R,Z)- 2-(2-carboxy-4-methylthiazol-5(2H)-ylidene)ethyl phosphate | intracellular | 5.3.99.10 | - | -
ATP:4-methyl-5-(2-hydroxyethyl)-thiazole 2-phosphotransferase | H(+) + ADP + 4-methyl-5-(2-phosphonatooxyethyl)thiazole(2-) <=> ATP + 5-(2-hydroxyethyl)-4-methylthiazole | intracellular | 2.7.1.50 | MetaCyc_GIZP_1409_MONOMER | -